Gut microbiome atlas model msp_0003: Lipoic acid metabolism
Organism: Bacteroides cellulosilyticus (metagenomic species pangenome msp_0003)
4 reactions.
The model file names no subsystems; reactions are grouped by the subsystem or pathway that their identifiers have in BiGG, VMH, KEGG or MetaCyc, so a group may be only a fragment of its pathway.

1. octanoyl-[acp]:protein N6-octanoyltransferase, EC 2.3.1.181
   Octanoyl-ACP + Apoprotein => H+ + ACP + Protein N6-(octanoyl)lysine  (cytosol)

2. protein N6-(octanoyl)lysine:sulfur sulfurtransferase, EC 2.8.1.8
   2 S-Adenosyl-L-methionine + 2 S + Protein N6-(octanoyl)lysine => 2 L-Methionine + 2 5'-Deoxyadenosine + Protein N6-(lipoyl)lysine  (cytosol)

3. ATP:lipoate adenylyltransferase, EC 2.7.7.63
   ATP + H+ + Lipoate <=> PPi + Lipoyl-AMP  (cytosol)

4. rxn07585, EC 2.7.7.63
   Lipoyl-AMP + Apoprotein => AMP + H+ + Protein N6-(lipoyl)lysine  (cytosol)